AGORA2 Streptococcus mutans N29: Sulfur metabolism
Organism: Streptococcus mutans N29
6 reactions and 8 genes.

1. S-Alkyl-L-cysteine S-oxide alkyl-sulfenate-lyase (ACOASL)
   S-Alkyl-L-cysteine S-oxide <-> 2-aminoacrylic acid + Alkyl sulfenate  (cytosol)
   Genes: WP_032505897.1 or SMU56_RS04150

2. thiol-containing-reductant:hydroperoxide oxidoreductase (H2O2OR)
   2 Aryl thiol + Hydroperoxide <-> H2O + alcohol + Oxidized thiol-containing reductant (R-S-S-R)  (cytosol)
   Genes: ahpC

3. 2-mercaptoethanesulfonate,acetoacetate:NADP+ oxidoreductase (MESAAOR)
   Acetoacetate + Coenzyme M + NADP+ <-> CO2 + NADPH + 2-(2-Oxopropylthio)ethanesulfonate  (cytosol)
   Genes: WP_002280983.1

4. Thioredoxin reductase (EC 1.8.1.9) (TRDRr)
   H+ + NADPH + Oxidized thioredoxin <-> NADP+ + Reduced thioredoxin  (cytosol)
   Genes: SMU56_RS02075 or SMU56_RS09095 or WP_002265036.1
   MetaNetX MNXR84310

5. Thiosulfate thiol sulfurtransferase (TSULST)
   2 Reduced glutathione + thiosulfate(2-) <-> Oxidized glutathione + Hydrogen sulfide + Sulfite  (cytosol)
   Genes: SMU56_RS01040
   MetaNetX MNXR84885

6. Hydrogen sulfide oxidation (H2SO)
   Hydrogen sulfide + 2 O2 -> 2 H+ + sulfate  (cytosol)

Genes: WP_032505897.1, SMU56_RS04150, ahpC, WP_002280983.1, SMU56_RS02075, SMU56_RS09095, WP_002265036.1, SMU56_RS01040